Unassigned in Acinetobacter baumannii ACICU
Subsystem of AGORA2 Acinetobacter baumannii ACICU, a genome-scale metabolic model of Acinetobacter baumannii ACICU, version 2.01. It holds 5 reactions and 4 genes.

- ATP + H+ + Propionate => Propinol adenylate + Diphosphate in the cytosol. Propanoate:CoA ligase (AMP-forming) irreversible, encoded by ACICU_RS17565.
- Propinol adenylate + CoA <=> AMP + H+ + Propanoyl-CoA in the cytosol. Propinol Adenylate:Coa Ligase (AMP-Forming) Ec:6.2.1.17 Ec:6.2.1.1, encoded by ACICU_RS17565.
- ATP + D-glycerate => 3-Phospho-D-glycerate + ADP + H+ in the cytosol. ATP:(R)-Glycerate 3-Phosphotransferase Ec:2.7.1.31, encoded by ACICU_RS14395.
- Isocitrate + NADP+ <=> oxalatosuccinate(3-) + H+ + NADPH in the cytosol. Isocitrate:NADP+ Oxidoreductase (Decarboxylating) Ec:1.1.1.42, encoded by ACICU_RS13420 or ACICU_RS13430.
- oxalatosuccinate(3-) + H+ => 2-Oxoglutarate + CO2 in the cytosol. Oxalosuccinate:NADP+ Oxidoreductase (Decarboxylating) Ec:1.1.1.42, encoded by ACICU_RS13430 or ACICU_RS13420.

Genes: ACICU_RS13430, ACICU_RS13420, ACICU_RS17565, ACICU_RS14395